# Cardiolipin Biosynthesis CL(10:0/12:0/16:1(9Z)/30:0) (PW003846)

Organism: Saccharomyces cerevisiae S288C
Source: YMDB

## Proteins
Probable 1-acyl-sn-glycerol-3-phosphate acyltransferase (SLC1, YDL052C, P33333); Glycerol-3-phosphate O-acyltransferase 1 (GPT1, YBL011W, P32784); Glycerol-3-phosphate O-acyltransferase 2 (GPT2, YKR067W, P36148); Lysophospholipid acyltransferase (ALE1, YOR175C, Q08548); CDP-diacylglycerol--glycerol-3-phosphate 3-phosphatidyltransferase (PGS1, YCL004W, P25578); Phosphatidate cytidylyltransferase (CDS1, YBR029C, P38221); Cardiolipin synthase (CRD1, YDL142C, Q07560); Lipase 5 (TGL5, YOR081C, Q12043); Lipase 4 (TGL4, YKR089C, P36165); Phosphatidylglycerophosphatase GEP4, mitochondrial (GEP4, YHR100C, P38812); Taz1p (N1NWI7); Cld1p (N1P9W4); Mitochondrial distribution and morphology protein 35 (MDM35, YKL053C-A, O60200); Mitochondrial distribution and morphology protein 10 (MDM10, YAL010C, P18409); Maintenance of mitochondrial morphology protein 1 (MMM1, YLL006W, P41800); Mitochondrial distribution and morphology protein 34 (MDM34, YGL219C, P53083); Phosphatidate cytidylyltransferase, mitochondrial (TAM41, YGR046W, P53230); Protein UPS1, mitochondrial (UPS1, YLR193C, Q05776); Lysophosphatidic acid:oleoyl-CoA acyltransferase 1 (LOA1, YPR139C, Q06508); Mitochondrial distribution and morphology protein 12 (MDM12, YOL009C, Q92328)

## Metabolites
Coenzyme A; Glycerol 3-phosphate; Pyrophosphate; LPA(16:0/0:0); Cytidine triphosphate; Palmityl-CoA; Dihydroxyacetone phosphate; Cytidine monophosphate; NADPH; NADP; hexadec-2-enoyl-CoA; palmitoyl-CoA; hydron; water; phosphate; PA(16:0/16:1(9Z)); CL(10:0/12:0/16:1(9Z)/30:0); 1-MLCL(0:0/10:0/12:0/16:1(9Z)); 2-MLCL(10:0/12:0/16:1(9Z)/0:0); CDP-DG(10:0/12:0); CDP-DG(16:1(9Z)/30:0); PA(10:0/12:0); PGP(16:0/16:0); PG(16:0/16:0); Glycerone phosphate

## Reactions of these enzymes among the pathway's metabolites
1. PA(10:0/12:0) + Hydrogen Ion + Cytidine triphosphate => Pyrophosphate + CDP-DG(10:0/12:0); enzyme: Phosphatidate cytidylyltransferase (CDS1), Phosphatidate cytidylyltransferase, mitochondrial (TAM41)
2. CDP-DG(10:0/12:0) + Glycerol 3-phosphate => PGP(16:0/16:0) + Hydrogen Ion + Cytidine monophosphate; enzyme: CDP-diacylglycerol--glycerol-3-phosphate 3-phosphatidyltransferase (PGS1)
3. PGP(16:0/16:0) + water => phosphate + PG(16:0/16:0); enzyme: Phosphatidylglycerophosphatase GEP4, mitochondrial (GEP4)
4. PG(16:0/16:0) + CDP-DG(16:1(9Z)/30:0) => Cytidine monophosphate + Hydrogen Ion + CL(10:0/12:0/16:1(9Z)/30:0); enzyme: Cardiolipin synthase (CRD1)
5. CL(10:0/12:0/16:1(9Z)/30:0) => 1-MLCL(0:0/10:0/12:0/16:1(9Z)); enzyme: Cld1p (N1P9W4)
6. 2-MLCL(10:0/12:0/16:1(9Z)/0:0) => CL(10:0/12:0/16:1(9Z)/30:0); enzyme: Taz1p (N1NWI7)